A KEGG organism pathway
Organism: Mycoplasmoides gallisepticum VA94_7994-1-7P (Prokaryotes > Bacteria > Mycoplasmatota > Mycoplasmoides)
Genes are placed on KEGG's reference pathway by orthology. The organism may not use every step.

## Reaction sequence 1
Step 1: Pyruvate + Thiamin diphosphate => 2-(alpha-Hydroxyethyl)thiamine diphosphate. Pyruvate + Thiamin diphosphate <=> 2-(alpha-Hydroxyethyl)thiamine diphosphate + CO2 (R00014, EC 1.2.4.1). Catalysed by pyruvate dehydrogenase E1 component subunit alpha: acoA (HFMG94VAA_3694); pyruvate dehydrogenase E1 component subunit beta: acoB (HFMG94VAA_3688).
Step 2: 2-(alpha-Hydroxyethyl)thiamine diphosphate + Enzyme N6-(lipoyl)lysine <=> [Dihydrolipoyllysine-residue acetyltransferase] S-acetyldihydrolipoyllysine + Thiamin diphosphate (R03270, EC 1.2.4.1). Catalysed by pyruvate dehydrogenase E1 component subunit alpha: acoA; pyruvate dehydrogenase E1 component subunit beta: acoB.
Step 3: [Dihydrolipoyllysine-residue acetyltransferase] S-acetyldihydrolipoyllysine => Acetyl-CoA + Enzyme N6-(dihydrolipoyl)lysine. Acetyl-CoA + Enzyme N6-(dihydrolipoyl)lysine <=> CoA + [Dihydrolipoyllysine-residue acetyltransferase] S-acetyldihydrolipoyllysine (R02569, EC 2.3.1.12). Catalysed by pyruvate dehydrogenase E2 component (dihydrolipoyllysine-residue acetyltransferase): aceF (HFMG94VAA_3682).
* Alternative to steps 1-3: Pyruvate => Acetyl-CoA. Pyruvate + CoA + NAD+ <=> Acetyl-CoA + CO2 + NADH + H+ (R00209, EC 1.2.1.104). Catalysed by pyruvate dehydrogenase E1 component subunit alpha: acoA; pyruvate dehydrogenase E1 component subunit beta: acoB; dihydrolipoyl dehydrogenase: lpd (HFMG94VAA_3678); pyruvate dehydrogenase E2 component (dihydrolipoyllysine-residue acetyltransferase): aceF.
Step 4: Enzyme N6-(dihydrolipoyl)lysine <=> Enzyme N6-(lipoyl)lysine. Enzyme N6-(dihydrolipoyl)lysine + NAD+ <=> Enzyme N6-(lipoyl)lysine + NADH + H+ (R07618, EC 1.8.1.4). Catalysed by dihydrolipoyl dehydrogenase: lpd.

## Further reactions
* Dihydrolipoylprotein <=> Lipoylprotein. Dihydrolipoylprotein + NAD+ <=> Lipoylprotein + NADH + H+ (R03815, EC 1.8.1.4). Catalysed by dihydrolipoyl dehydrogenase: lpd.
* (R)-Lipoate => Lipoyl-AMP. ATP + (R)-Lipoate <=> Diphosphate + Lipoyl-AMP (R07770, EC 6.3.1.20). Catalysed by lipoate---protein ligase: lplA (HFMG94VAA_3669).
* Octanoic acid => [Lipoyl-carrier protein E2]-N6-octanoyl-L-lysine. ATP + Octanoic acid + Lipoyl-carrier protein E2 <=> [Lipoyl-carrier protein E2]-N6-octanoyl-L-lysine + AMP + Diphosphate (R12429, EC 6.3.1.20). Catalysed by lipoate---protein ligase: lplA.
* (R)-Lipoate => Lipoylprotein. ATP + (R)-Lipoate + Glycine cleavage system H <=> Lipoylprotein + AMP + Diphosphate (R12433, EC 6.3.1.20). Catalysed by lipoate---protein ligase: lplA.
* Dihydrolipoate => Dihydrolipoyl-AMP. ATP + Dihydrolipoate <=> Dihydrolipoyl-AMP + Diphosphate (R12434). Catalysed by lipoate---protein ligase: lplA.
* (R)-Lipoate => Enzyme N6-(lipoyl)lysine. ATP + (R)-Lipoate + Lipoyl-carrier protein E2 <=> Enzyme N6-(lipoyl)lysine + AMP + Diphosphate (R12449, EC 6.3.1.20). Catalysed by lipoate---protein ligase: lplA.

This pathway is Lipoic acid metabolism - Mycoplasmoides gallisepticum VA94_7994-1-7P.
KEGG pathway mgv00785
Class: Metabolism > Metabolism of cofactors and vitamins

## Modules complete in this genome
* Pyruvate oxidation, pyruvate => acetyl-CoA (M00307)
